Cardiolipin Biosynthesis CL(a-13:0/a-25:0/a-15:0/i-20:0) (SMP0044984, PW045888)

Organism: Homo sapiens
Category: Disease

Description
Cardiolipin (CL) is an important component of the inner mitochondrial membrane where it constitutes about 20% of the total lipid composition. It is essential for the optimal function of numerous enzymes that are involved in mitochondrial energy metabolism. (Wikipedia) Cardiolipin biosynthesis occurs mainly in the mitochondria, but there also exists an alternative synthesis route for CDP-diacylglycerol that takes place in the endoplasmic reticulum. This second route may supplement this pathway. All membrane-localized enzymes are coloured dark green in the image. First, dihydroxyacetone phosphate (or glycerone phosphate) from glycolysis is used by the cytosolic enzyme glycerol-3-phosphate dehydrogenase [NAD(+)] to synthesize sn-glycerol 3-phosphate. Second, the mitochondrial outer membrane enzyme glycerol-3-phosphate acyltransferase esterifies an acyl-group to the sn-1 position of sn-glycerol 3-phosphate to form 1-acyl-sn-glycerol 3-phosphate (lysophosphatidic acid or LPA). Third, the enzyme 1-acyl-sn-glycerol-3-phosphate acyltransferase converts LPA into phosphatidic acid (PA or 1,2-diacyl-sn-glycerol 3-phosphate) by esterifying an acyl-group to the sn-2 position of the glycerol backbone. PA is then transferred to the inner mitochondrial membrane to continue cardiolipin synthesis. Fourth, magnesium-dependent phosphatidate cytidylyltransferase catalyzes the conversion of PA into CDP-diacylglycerol. Fifth, CDP-diacylglycerol--glycerol-3-phosphate 3-phosphatidyltransferase synthesizes phosphatidylglycerophosphate (PGP). Sixth, phosphatidylglycerophosphatase and protein-tyrosine phosphatase dephosphorylates PGP to form phosphatidylglycerol (PG). Last, cardiolipin synthase catalyzes the synthesis of cardiolipin by transferring a phosphatidyl group from a second CDP-diacylglycerol to PG. It requires a divalent metal cation cofactor. Newly synthesized cardiolipins undergo remodeling, a process carried out by the enzyme tafazzin. A mutated tafazzin gene disrupts this post-synthetic remodeling and causes Barth syndrome (BTHS), an X-linked human disease (PMID: 16973164). BTHS patients seem to lack acyl specificity and consequently, many potential cardiolipin species can exist (PMID: 16226238).

Steps
1. NADH + Dihydroxyacetone phosphate + Hydrogen Ion => NAD + Glycerol 3-phosphate; catalyst: Glycerol-3-phosphate dehydrogenase [NAD(+)], cytoplasmic (GPD1)
2. Anteisotridecanoyl-CoA + Glycerol 3-phosphate => Coenzyme A + LPA(a-13:0/0:0); catalyst: Glycerol-3-phosphate acyltransferase 1, mitochondrial (GPAM)
3. Anteisopentacosanoyl-CoA + LPA(a-13:0/0:0) => Coenzyme A + PA(a-13:0/a-25:0); catalyst: 1-acyl-sn-glycerol-3-phosphate acyltransferase epsilon (AGPAT5)
4. Cytidine triphosphate + PA(a-13:0/a-25:0) => CDP-DG(a-13:0/a-25:0) + Pyrophosphate; catalyst: Phosphatidate cytidylyltransferase 2 (CDS2); EC 2.7.7.41
5. CDP-DG(a-13:0/a-25:0) + Glycerol 3-phosphate => PGP(a-13:0/a-25:0) + Cytidine monophosphate; catalyst: CDP-diacylglycerol--glycerol-3-phosphate 3-phosphatidyltransferase, mitochondrial (PGS1); EC 2.7.8.5
6. PGP(a-13:0/a-25:0) + Water => PG(a-13:0/a-25:0) + Phosphate; catalyst: Phosphatidylglycerophosphatase and protein-tyrosine phosphatase 1 (PTPMT1)
7. PG(a-13:0/a-25:0) + CDP-DG(a-15:0/i-20:0) => Cytidine monophosphate + CL(a-13:0/a-25:0/a-15:0/i-20:0); catalyst: Cardiolipin synthase (CRLS1)

Linked pathways
Glycolysis via Dihydroxyacetone phosphate

Proteins
Phosphatidate cytidylyltransferase 2 (CDS2, O95674); Cardiolipin synthase (CRLS1, Q9UJA2); CDP-diacylglycerol--glycerol-3-phosphate 3-phosphatidyltransferase, mitochondrial (PGS1, Q32NB8); Glycerol-3-phosphate acyltransferase 1, mitochondrial (GPAM, Q9HCL2); Glycerol-3-phosphate dehydrogenase [NAD(+)], cytoplasmic (GPD1, P21695); Phosphatidylglycerophosphatase and protein-tyrosine phosphatase 1 (PTPMT1, Q8WUK0); 1-acyl-sn-glycerol-3-phosphate acyltransferase epsilon (AGPAT5, Q9NUQ2)

Metabolites
Anteisopentacosanoyl-CoA; Anteisotridecanoyl-CoA; CDP-DG(a-13:0/a-25:0); CDP-DG(a-15:0/i-20:0); CL(a-13:0/a-25:0/a-15:0/i-20:0); Coenzyme A; Cytidine monophosphate; Cytidine triphosphate; Dihydroxyacetone phosphate; Glycerol 3-phosphate; Hydrogen Ion; LPA(a-13:0/0:0); NAD; NADH; PA(a-13:0/a-25:0); PG(a-13:0/a-25:0); PGP(a-13:0/a-25:0); Phosphate; Pyrophosphate; Water

References
PMID 16678169, PMID 21173190, PMID 22409430, PMID 18238778, PMID 16460752, PMID 24549054, PMID 7772607, PMID 14702039, PMID 17974005